EMBL GEMs Lactobacillus parabrevis ATCC 53295 RODS DW: Glycolysis / Gluconeogenesis
Organism: Lactobacillus parabrevis ATCC 53295 RODS DW
17 reactions and 23 genes.
The model file names no subsystems; reactions are grouped by the subsystem or pathway that their identifiers have in BiGG, VMH, KEGG or MetaCyc, so a group may be only a fragment of its pathway.

1. Alcohol dehydrogenase (ethanol, NADP), EC 1.1.1.1, 1.1.1.184, 1.1.1.2
   Ethanol + Nicotinamide adenine dinucleotide phosphate <-> Acetaldehyde + H+ + Nicotinamide adenine dinucleotide phosphate - reduced  (cytosol)
   Genes: WP_020089920.1

2. Enolase, EC 4.2.1.11
   D-Glycerate 2-phosphate <-> H2O + Phosphoenolpyruvate  (cytosol)
   Genes: eno [WP_020088226_1]

3. Pyruvate kinase, EC 2.7.1.40
   ADP + H+ + Phosphoenolpyruvate -> ATP + Pyruvate  (cytosol)
   Genes: pyk [WP_020088671_1]

4. L-lactate dehydrogenase, EC 1.1.1.27
   L-Lactate + Nicotinamide adenine dinucleotide <-> H+ + Nicotinamide adenine dinucleotide - reduced + Pyruvate  (cytosol)
   Genes: WP_020090283.1

5. Pyruvate dehydrogenase, EC 2.3.1.12
   Coenzyme A + Nicotinamide adenine dinucleotide + Pyruvate -> Acetyl-CoA + CO2 + Nicotinamide adenine dinucleotide - reduced  (cytosol)
   Genes: (lpdA [WP_020088773_1] and WP_020088774.1 and WP_020088775.1) or (lpdA [WP_020088773_1] and WP_020088774.1 and WP_020088775.1 and pdhA [WP_020088776_1])

6. Glucose 6 phosphate isomerase, EC 5.3.1.9
   Beta D glucose 6 phosphate <-> D-Fructose 6-phosphate  (cytosol)

7. Glucose-6-phosphate isomerase, EC 5.3.1.9
   D-Glucose 6-phosphate <-> D-Fructose 6-phosphate  (cytosol)
   Genes: ACEPSU_RS08895 [WP_020090322_1]

8. Glycine-cleavage complex, EC 1.8.1.4
   Nicotinamide adenine dinucleotide + Dihydrolipolprotein -> H+ + Nicotinamide adenine dinucleotide - reduced + Lipoylprotein  (cytosol)
   Genes: lpdA [WP_020088773_1]

9. Phosphoglycerate mutase, EC 5.4.2.12
   D-Glycerate 2-phosphate <-> 3-Phospho-D-glycerate  (cytosol)
   Genes: WP_020088327.1 or WP_020088898.1 or ACEPSU_RS02510 [WP_020089663_1] or ACEPSU_RS09780 [WP_020090513_1] or ACEPSU_RS05775 [WP_027825916_1]

10. Phosphoglycerate kinase, EC 2.7.2.3
   3-Phospho-D-glycerate + ATP <-> 3-Phospho-D-glyceroyl phosphate + ADP  (cytosol)
   Genes: WP_020088224.1

11. Glyceraldehyde-3-phosphate dehydrogenase, EC 1.2.1.59
   Glyceraldehyde 3-phosphate + Nicotinamide adenine dinucleotide + Phosphate <-> 3-Phospho-D-glyceroyl phosphate + H+ + Nicotinamide adenine dinucleotide - reduced  (cytosol)
   Genes: gap [WP_020088223_1]

12. Triose-phosphate isomerase, EC 5.3.1.1
   Dihydroxyacetone phosphate <-> Glyceraldehyde 3-phosphate  (cytosol)
   Genes: WP_020088224.1 or WP_027825864.1

13. Glucose-6-phosphate phosphatase, EC 3.1.3.9
   D-Glucose 6-phosphate + H2O -> D-Glucose + Phosphate  (cytosol)
   Genes: WP_020088695.1

14. Hexokinase (D-glucose:ATP), EC 2.7.1.2
   ATP + D-Glucose -> ADP + D-Glucose 6-phosphate + H+  (cytosol)
   Genes: WP_020089349.1 or ACEPSU_RS07650 [WP_020090034_1] or ACEPSU_RS02500 [WP_027825985_1]

15. Glycogen phosphorylase
   Glycogen + Phosphate -> D-Glucose 1-phosphate  (cytosol)

16. Glucose-1-phosphate adenylyltransferase, EC 2.7.7.27
   ATP + D-Glucose 1-phosphate + H+ -> ADPglucose + Diphosphate  (cytosol)
   Genes: galU [WP_020088208_1]

17. Glycogen synthase (ADPGlc), EC 2.4.1.21
   ADPglucose -> ADP + Glycogen + H+  (cytosol)
   Genes: WP_020090218.1